# Glycine, serine and threonine metabolism - Paenibacillus polymyxa SC2
KEGG pathway ppm00260
Organism: Paenibacillus polymyxa SC2 (Prokaryotes > Bacteria > Bacilli > Paenibacillus)
Genes are placed on KEGG's reference pathway by orthology. The organism may not use every step.
Class: Metabolism > Amino acid metabolism

Serine is derived from 3-phospho-D-glycerate, an intermediate of glycolysis, and glycine is derived from serine. Threonine is an essential amino acid, which animals cannot synthesize. In bacteria and plants, threonine is derived from aspartate.

Threonine biosynthesis, aspartate => homoserine => threonine (module M00018, complete in this genome):
1. L-Aspartate => 4-Phospho-L-aspartate. ATP + L-Aspartate <=> ADP + 4-Phospho-L-aspartate (R00480, EC 2.7.2.4). Catalysed by aspartate kinase: dapG (PPSC2_10165), lysC (PPSC2_15155).
2. 4-Phospho-L-aspartate => L-Aspartate 4-semialdehyde. L-Aspartate 4-semialdehyde + Orthophosphate + NADP+ <=> 4-Phospho-L-aspartate + NADPH + H+ (R02291, EC 1.2.1.11). Catalysed by aspartate-semialdehyde dehydrogenase: asd (PPSC2_10160).
3. L-Aspartate 4-semialdehyde <=> L-Homoserine. L-Homoserine + NAD+ <=> L-Aspartate 4-semialdehyde + NADH + H+ (R01773, EC 1.1.1.3). Catalysed by homoserine dehydrogenase: hom (PPSC2_19330). Alternatively: L-Homoserine + NADP+ <=> L-Aspartate 4-semialdehyde + NADPH + H+ (R01775, EC 1.1.1.3). Catalysed by homoserine dehydrogenase: hom.
4. L-Homoserine => O-Phospho-L-homoserine. ATP + L-Homoserine <=> ADP + O-Phospho-L-homoserine (R01771, EC 2.7.1.39). Catalysed by homoserine kinase: thrB (PPSC2_19325); homoserine kinase type II: hsk (PPSC2_04575).
5. O-Phospho-L-homoserine => L-Threonine. O-Phospho-L-homoserine + H2O <=> L-Threonine + Orthophosphate (R01466, EC 4.2.3.1). Catalysed by threonine synthase: thrC (PPSC2_18210).

Serine biosynthesis, glycerate-3P => serine (module M00020, complete in this genome):
1. 3-Phospho-D-glycerate <=> 3-Phosphonooxypyruvate. 3-Phospho-D-glycerate + NAD+ <=> 3-Phosphonooxypyruvate + NADH + H+ (R01513, EC 1.1.1.95). Catalysed by D-3-phosphoglycerate dehydrogenase / 2-oxoglutarate reductase: serA3 (PPSC2_14770).
2. 3-Phosphonooxypyruvate <=> O-Phospho-L-serine. O-Phospho-L-serine + 2-Oxoglutarate <=> 3-Phosphonooxypyruvate + L-Glutamate (R04173, EC 2.6.1.52). Catalysed by phosphoserine aminotransferase: serC (PPSC2_07330).
3. O-Phospho-L-serine => L-Serine. O-Phospho-L-serine + H2O <=> L-Serine + Orthophosphate (R00582, EC 3.1.3.3). Catalysed by phosphoserine phosphatase: ysaA (PPSC2_13710).

Glycine cleavage system (module M00621, complete in this genome):
1. Glycine + Lipoylprotein <=> [Protein]-S8-aminomethyldihydrolipoyllysine + CO2 (R03425, EC 1.4.4.2). Catalysed by glycine cleavage system P protein (glycine dehydrogenase) subunit 1: yqhJ (PPSC2_18860); glycine cleavage system P protein (glycine dehydrogenase) subunit 2: yqhK (PPSC2_18865).
2. [Protein]-S8-aminomethyldihydrolipoyllysine + Tetrahydrofolate <=> Dihydrolipoylprotein + 5,10-Methylenetetrahydrofolate + Ammonia (R04125, EC 2.1.2.10). Catalysed by glycine cleavage system T protein (aminomethyltransferase): gcvT (PPSC2_18855).
3. Dihydrolipoylprotein => Lipoylprotein. Dihydrolipoylprotein + NAD+ <=> Lipoylprotein + NADH + H+ (R03815, EC 1.8.1.4). Catalysed by dihydrolipoyl dehydrogenase: lpdA (PPSC2_03400), pdhD (PPSC2_13530), lpdV (PPSC2_14975).
4. From the substrate of step 2: Glycine + Tetrahydrofolate => Ammonia + 5,10-Methylenetetrahydrofolate. Glycine + Tetrahydrofolate + NAD+ <=> 5,10-Methylenetetrahydrofolate + Ammonia + CO2 + NADH + H+ (R01221, EC 1.4.1.27). Catalysed by glycine cleavage system P protein (glycine dehydrogenase) subunit 1: yqhJ; glycine cleavage system P protein (glycine dehydrogenase) subunit 2: yqhK; dihydrolipoyl dehydrogenase: lpdA, pdhD, lpdV; glycine cleavage system T protein (aminomethyltransferase): gcvT; glycine cleavage system H protein: gcvH (PPSC2_18850).

Further reactions:
- L-Aspartate 4-semialdehyde => L-2,4-Diaminobutanoate. L-Glutamate + L-Aspartate 4-semialdehyde <=> 2-Oxoglutarate + L-2,4-Diaminobutanoate (R06977, EC 2.6.1.76). Catalysed by diaminobutyrate-2-oxoglutarate transaminase: ectB (PPSC2_11845).
- Glycine <=> L-Serine. 5,10-Methylenetetrahydrofolate + Glycine + H2O <=> Tetrahydrofolate + L-Serine (R00945, EC 2.1.2.1). Catalysed by glycine hydroxymethyltransferase: glyA (PPSC2_23315).
- L-Serine => Pyruvate. L-Serine <=> Pyruvate + Ammonia (R00220, EC 4.3.1.17, 4.3.1.19). Catalysed by L-serine dehydratase: sdhA1 (PPSC2_02160), sdhB1 (PPSC2_02165); threonine dehydratase: ilvA (PPSC2_04370).
- L-Cystathionine <=> L-Cysteine. L-Cystathionine + H2O <=> L-Cysteine + Ammonia + 2-Oxobutanoate (R01001, EC 4.4.1.1). Catalysed by cystathionine gamma-lyase / homocysteine desulfhydrase: yrhB (PPSC2_11035).
- L-2,4-Diaminobutanoate => 1,3-Diaminopropane. L-2,4-Diaminobutanoate <=> 1,3-Diaminopropane + CO2 (R07650, EC 4.1.1.86). Catalysed by L-2,4-diaminobutyrate decarboxylase: sidD (PPSC2_18300).
- L-Threonine <=> Glycine. L-Threonine <=> Glycine + Acetaldehyde (R00751, EC 4.1.2.48). Catalysed by threonine aldolase: ltaE (PPSC2_21990).
- Glycine <=> L-Allothreonine. L-Allothreonine <=> Glycine + Acetaldehyde (R06171, EC 4.1.2.48). Catalysed by threonine aldolase: ltaE.
- L-Threonine => 2-Oxobutanoate. L-Threonine <=> 2-Oxobutanoate + Ammonia (R00996, EC 4.3.1.19). Catalysed by threonine dehydratase: ilvA.
- L-Serine => Phosphatidylserine. CDP-diacylglycerol + L-Serine <=> CMP + Phosphatidylserine (R01800, EC 2.7.8.8). Catalysed by CDP-diacylglycerol---serine O-phosphatidyltransferase: pssA1 (PPSC2_03525), pssA3 (PPSC2_22565).
- L-Serine => L-Tryptophan. L-Serine + Indoleglycerol phosphate <=> L-Tryptophan + D-Glyceraldehyde 3-phosphate + H2O (R02722, EC 4.2.1.20). Catalysed by tryptophan synthase alpha chain: trpA (PPSC2_14550); tryptophan synthase beta chain: trpB (PPSC2_14555).
- D-Glycerate => 2-Phospho-D-glycerate. D-Glycerate + ATP <=> 2-Phospho-D-glycerate + ADP (R08572, EC 2.7.1.165). Catalysed by glycerate 2-kinase: glxK (PPSC2_25055).
- 2-Phospho-D-glycerate <=> 3-Phospho-D-glycerate (R01518, EC 5.4.2.11, 5.4.2.12). Catalysed by 2,3-bisphosphoglycerate-dependent phosphoglycerate mutase: gpmA1 (PPSC2_00570), gpmA3 (PPSC2_24275), pgm3 (PPSC2_25135); 2,3-bisphosphoglycerate-independent phosphoglycerate mutase: pgm1 (PPSC2_00965).

Other genes on the map:
- PPSC2_17835: aminoglycoside phosphotransferase

Modules complete in this genome:
- Serine biosynthesis, glycerate-3P => serine (M00020)
- Threonine biosynthesis, aspartate => homoserine => threonine (M00018)
- Glycine cleavage system (M00621)
